L-arginine degradation IV (arginine decarboxylase/agmatine deiminase pathway) in an organism or community that the file does not name
Subsystem of akk_GCF_000020225.1 (Zhangjyfree/fast-mic-manuscript), a genome-scale metabolic model of an organism or community that the file does not name. It holds 3 reactions and 3 genes.

1. L-arginine carboxy-lyase (agmatine-forming), EC 4.1.1.19
   H+ + L-Arginine -> CO2 + Agmatine  (cytosol)
   Genes: NC_010655_1_1662

2. Agmatine iminohydrolase, EC 3.5.3.12
   H2O + Agmatine -> NH3 + N-Carbamoylputrescine  (cytosol)
   Genes: NC_010655_1_119

3. N-Carbamoylputrescine amidohydrolase, EC 3.5.1.53
   H2O + 2 H+ + N-Carbamoylputrescine -> CO2 + NH3 + Putrescine  (cytosol)
   Genes: NC_010655_1_119 or NC_010655_1_2128